Cardiolipin Biosynthesis CL(10:0/i-16:0/i-17:0/25:0) (SMP0181824)

Organism: Homo sapiens
Category: Metabolic

Description:
Cardiolipin (CL) is an important component of the inner mitochondrial membrane where it constitutes about 20% of the total lipid composition. It is essential for the optimal function of numerous enzymes that are involved in mitochondrial energy metabolism (Wikipedia). Cardiolipin biosynthesis occurs mainly in the mitochondria, but there also exists an alternative synthesis route for CDP-diacylglycerol that takes place in the endoplasmic reticulum. This second route may supplement this pathway. All membrane-localized enzymes are coloured dark green in the image. First, dihydroxyacetone phosphate (or glycerone phosphate) from glycolysis is used by the cytosolic enzyme glycerol-3-phosphate dehydrogenase [NAD(+)] to synthesize sn-glycerol 3-phosphate. Second, the mitochondrial outer membrane enzyme glycerol-3-phosphate acyltransferase esterifies an acyl-group to the sn-1 position of sn-glycerol 3-phosphate to form 1-acyl-sn-glycerol 3-phosphate (lysophosphatidic acid or LPA). Third, the enzyme 1-acyl-sn-glycerol-3-phosphate acyltransferase converts LPA into phosphatidic acid (PA or 1,2-diacyl-sn-glycerol 3-phosphate) by esterifying an acyl-group to the sn-2 position of the glycerol backbone. PA is then transferred to the inner mitochondrial membrane to continue cardiolipin synthesis. Fourth, magnesium-dependent phosphatidate cytidylyltransferase catalyzes the conversion of PA into CDP-diacylglycerol. Fifth, CDP-diacylglycerol--glycerol-3-phosphate 3-phosphatidyltransferase synthesizes phosphatidylglycerophosphate (PGP). Sixth, phosphatidylglycerophosphatase and protein-tyrosine phosphatase dephosphorylates PGP to form phosphatidylglycerol (PG). Last, cardiolipin synthase catalyzes the synthesis of cardiolipin by transferring a phosphatidyl group from a second CDP-diacylglycerol to PG. It requires a divalent metal cation cofactor.

References:
PMID 16678169, PMID 21173190, PMID 22409430, PMID 18238778, PMID 16460752, PMID 24549054, PMID 7772607, PMID 14702039, PMID 17974005